One subsystem of EMBL GEMs Paenibacillus alvei DSM 29, a genome-scale metabolic model of Paenibacillus alvei DSM 29: 15 reactions and 15 genes.
The model file names no subsystems; reactions are grouped by the subsystem or pathway that their identifiers have in BiGG, VMH, KEGG or MetaCyc, so a group may be only a fragment of its pathway.

1. 3-hydroxyisobutyryl-CoA hydrolase, EC 3.1.2.4
   H2O + (S)-3-Hydroxyisobutyryl-CoA → Coenzyme A + H+ + 3-Hydroxy-2-methylpropanoate  (cytosol)

2. Acetolactate synthase, EC 2.2.1.6
   H+ + 2 Pyruvate → (S)-2-Acetolactate + CO2  (cytosol)
   Genes: WP_005544915.1 or (ilvN [WP_005548687_1] and ilvB [WP_005548688_1])

3. Ketol-acid reductoisomerase (2,3-dihydroxy-3-methylbutanoate), EC 1.1.1.86
   (R)-2,3-Dihydroxy-3-methylbutanoate + Nicotinamide adenine dinucleotide phosphate ⇌ (S)-2-Acetolactate + H+ + Nicotinamide adenine dinucleotide phosphate - reduced  (cytosol)
   Genes: ilvC [WP_005548686_1]

4. Acyl CoA dehydrogenase  isobutyryl CoA, EC 1.3.99.2
   O2 + 2 Isobutyryl-CoA → 2 H2O + 2 2-Methylprop-2-enoyl-CoA  (cytosol)
   Genes: WP_005545626.1 or OB446_RS48445 [WP_005550123_1] or WP_040735233.1

5. Dihydroxy-acid dehydratase (2,3-dihydroxy-3-methylbutanoate), EC 4.2.1.9
   (R)-2,3-Dihydroxy-3-methylbutanoate → 3-Methyl-2-oxobutanoate + H2O  (cytosol)
   Genes: ilvD [WP_005547541_1]

6. 2-isopropylmalate synthase, EC 2.3.3.13
   3-Methyl-2-oxobutanoate + Acetyl-CoA + H2O → 3-Carboxy-3-hydroxy-4-methylpentanoate + Coenzyme A + H+  (cytosol)
   Genes: OB446_RS13915 [WP_005542550_1] or cimA [WP_005546099_1] or OB446_RS46205 [WP_005548685_1]

7. 2-isopropylmalate hydratase, EC 4.2.1.33
   2-Isopropylmaleate + H2O ⇌ 3-Carboxy-3-hydroxy-4-methylpentanoate  (cytosol)
   Genes: leuC [WP_005547056_1] and leuD [WP_005547058_1]

8. 3-isopropylmalate dehydrogenase, EC 1.1.1.85
   3-Carboxy-2-hydroxy-4-methylpentanoate + Nicotinamide adenine dinucleotide → 3-Carboxy-4-methyl-2-oxopentanoate + H+ + Nicotinamide adenine dinucleotide - reduced  (cytosol)
   Genes: leuB [WP_005548621_1]

9. 2-Oxo-4-methyl-3-carboxypentanoate decarboxylation, EC 1.1.1.85
   3-Carboxy-4-methyl-2-oxopentanoate + H+ → 4-Methyl-2-oxopentanoate + CO2  (cytosol)
   Genes: none (spontaneous)

10. L leucine dehydrogenase, EC 1.4.1.9
   H2O + L-Leucine + Nicotinamide adenine dinucleotide ⇌ 4-Methyl-2-oxopentanoate + H+ + Nicotinamide adenine dinucleotide - reduced + Ammonium  (cytosol)

11. 3-isopropylmalate dehydratase, EC 4.2.1.33
   3-Carboxy-2-hydroxy-4-methylpentanoate ⇌ 2-Isopropylmaleate + H2O  (cytosol)
   Genes: leuC [WP_005547056_1] and leuD [WP_005547058_1]

12. L-threonine deaminase, EC 4.3.1.19
   L-Threonine → 2-Oxobutanoate + Ammonium  (cytosol)
   Genes: ilvA [WP_005544949_1]

13. 2-aceto-2-hydroxybutanoate synthase, EC 2.2.1.6
   2-Oxobutanoate + H+ + Pyruvate → (S)-2-Aceto-2-hydroxybutanoate + CO2  (cytosol)
   Genes: WP_005544915.1 or (ilvN [WP_005548687_1] and ilvB [WP_005548688_1])

14. Ketol-acid reductoisomerase (2-Acetolactate), EC 1.1.1.86
   (S)-2-Aceto-2-hydroxybutanoate + H+ + Nicotinamide adenine dinucleotide phosphate - reduced ⇌ (R)-2,3-Dihydroxy-3-methylpentanoate + Nicotinamide adenine dinucleotide phosphate  (cytosol)
   Genes: ilvC [WP_005548686_1]

15. Dihydroxy-acid dehydratase (2,3-dihydroxy-3-methylpentanoate), EC 4.2.1.9
   (R)-2,3-Dihydroxy-3-methylpentanoate → (S)-3-Methyl-2-oxopentanoate + H2O  (cytosol)
   Genes: ilvD [WP_005547541_1]

Genes: WP_005544915.1, ilvN, ilvB, WP_005545626.1, OB446_RS48445, WP_040735233.1, ilvD, leuB, leuC, leuD, OB446_RS13915, cimA, OB446_RS46205, ilvC, ilvA

Subsystem: Valine, leucine, and isoleucine metabolism